BiGGr 562_46750: Anaplerotic Reactions
Organism: Escherichia coli (genome 562.46750)
8 reactions and 10 genes.
The model file names no subsystems; reactions are grouped by the subsystem or pathway that their identifiers have in BiGG, VMH, KEGG or MetaCyc, so a group may be only a fragment of its pathway.

- isocitrate(3-) → glyoxylate + succinate(2-) in the cytosol. Isocitrate lyase (EC 4.1.3.1), encoded by HAKCLJGL_05054.
- acetyl-CoA(4-) + glyoxylate + H2O → coenzyme A(4-) + hydron + (S)-malate(2-) in the cytosol. malate synthase (EC 2.3.3.9), encoded by HAKCLJGL_05055. Rhea 18181.
- (S)-malate(2-) + NAD(1-) → CO2 + NADH(2-) + pyruvate in the cytosol. malic enzyme (NAD) (EC 1.1.1.38, 1.1.1.39), encoded by HAKCLJGL_02787. Rhea 12653.
- (S)-malate(2-) + NADP(3-) → CO2 + NADPH(4-) + pyruvate in the cytosol. malic enzyme (NADP) (EC 1.1.1.40), encoded by HAKCLJGL_01379. Rhea 18253.
- H2O + triphosphate(4-) → hydron + phosphate + diphosphate(3-) in the cytosol. inorganic triphosphatase (EC 3.6.1.25), encoded by HAKCLJGL_01338 or HAKCLJGL_01092 or HAKCLJGL_00760. Rhea 14157.
- H2O + diphosphate(3-) → hydron + 2 phosphate in the cytosol. inorganic diphosphatase, encoded by HAKCLJGL_01092 or HAKCLJGL_01338 or HAKCLJGL_04831. Rhea 24576.
- ATP(4-) + oxaloacetate(2-) → ADP(3-) + CO2 + phosphonatoenolpyruvate in the cytosol. phosphoenolpyruvate carboxykinase (EC 4.1.1.49), encoded by HAKCLJGL_00437. Rhea 18617.
- CO2 + H2O + phosphonatoenolpyruvate → hydron + oxaloacetate(2-) + phosphate in the cytosol. phosphoenolpyruvate carboxylase (EC 4.1.1.31), encoded by HAKCLJGL_05115.